One subsystem of BiGGr 562_58452, a genome-scale metabolic model of Escherichia coli (genome 562.58452): 268 reactions and 8 genes (part 1 of 2).
The model file names no subsystems; reactions are grouped by the subsystem or pathway that their identifiers have in BiGG, VMH, KEGG or MetaCyc, so a group may be only a fragment of its pathway.

- meso-2,6-diaminopimelic acid dizwitterion [extracellular space] ⇌ meso-2,6-diaminopimelic acid dizwitterion [periplasm]. meso-2,6-Diaminoheptanedioate transport via diffusion (extracellular to periplasm), encoded by OKBOCJPD_03461 or OKBOCJPD_02806 or OKBOCJPD_02339 or OKBOCJPD_01471.
- trans-3-coumarate [extracellular space] ⇌ trans-3-coumarate [periplasm]. 3-hydroxycinnamic acid transport via diffusion (extracellular to periplasm), encoded by OKBOCJPD_03461 or OKBOCJPD_02806 or OKBOCJPD_02339 or OKBOCJPD_01471.
- 3-(3-hydroxyphenyl)propanoate [extracellular space] ⇌ 3-(3-hydroxyphenyl)propanoate [periplasm]. 3-(3-hydroxyphenyl)propionate transport via diffusion (extracellular to periplasm), encoded by OKBOCJPD_02806 or OKBOCJPD_02339 or OKBOCJPD_01471 or OKBOCJPD_03461.
- acetate [extracellular space] ⇌ acetate [periplasm]. Acetate transport via diffusion (extracellular to periplasm), encoded by OKBOCJPD_03461 or OKBOCJPD_02806 or OKBOCJPD_02339 or OKBOCJPD_01471.
- acetaldehyde [extracellular space] ⇌ acetaldehyde [periplasm]. acetaldehyde transport via diffusion (extracellular to periplasm), encoded by OKBOCJPD_03461 or OKBOCJPD_02806 or OKBOCJPD_02339 or OKBOCJPD_01471.
- N-acetyl-D-mannosamine [extracellular space] ⇌ N-acetyl-D-mannosamine [periplasm]. N-acetyl-D-mannosamine transport via diffusion (extracellular to periplasm), encoded by OKBOCJPD_01471 or OKBOCJPD_03461 or OKBOCJPD_02806 or OKBOCJPD_02339.
- L-glutamate(1-) [extracellular space] ⇌ L-glutamate(1-) [periplasm]. L-glutamate transport via diffusion (extracellular to periplasm), encoded by OKBOCJPD_03461 or OKBOCJPD_02806 or OKBOCJPD_02339 or OKBOCJPD_01471.
- glycine [extracellular space] ⇌ glycine [periplasm]. Glycine transport via diffusion (extracellular to periplasm), encoded by OKBOCJPD_03461 or OKBOCJPD_02806 or OKBOCJPD_02339 or OKBOCJPD_01471.
- D-glyceraldehyde [extracellular space] ⇌ D-glyceraldehyde [periplasm]. Glyceraldehyde transport via diffusion (extracellular to periplasm), encoded by OKBOCJPD_03461 or OKBOCJPD_02806 or OKBOCJPD_02339 or OKBOCJPD_01471.
- glycine betaine [extracellular space] ⇌ glycine betaine [periplasm]. Glycine betaine transport via diffusion (extracellular to periplasm), encoded by OKBOCJPD_03461 or OKBOCJPD_02806 or OKBOCJPD_02339 or OKBOCJPD_01471.
- glycerol [extracellular space] ⇌ glycerol [periplasm]. glycerol transport via diffusion (extracellular to periplasm), encoded by OKBOCJPD_03461 or OKBOCJPD_02806 or OKBOCJPD_02339 or OKBOCJPD_01471.
- sn-glycerol 3-phosphate(2-) [extracellular space] ⇌ sn-glycerol 3-phosphate(2-) [periplasm]. Glycerol-3-phosphate transport via diffusion (extracellular to periplasm), encoded by OKBOCJPD_03461 or OKBOCJPD_02806 or OKBOCJPD_02339 or OKBOCJPD_01471.
- glycolate [extracellular space] ⇌ glycolate [periplasm]. glycolate transport via diffusion (extracellular to periplasm), encoded by OKBOCJPD_03461 or OKBOCJPD_02806 or OKBOCJPD_02339 or OKBOCJPD_01471.
- GTP(4-) [extracellular space] ⇌ GTP(4-) [periplasm]. GTP transport via diffusion (extracellular to periplasm), encoded by OKBOCJPD_02339 or OKBOCJPD_01471 or OKBOCJPD_03461 or OKBOCJPD_02806.
- hydron [extracellular space] ⇌ hydron [periplasm]. proton transport via diffusion (extracellular to periplasm), encoded by OKBOCJPD_03461 or OKBOCJPD_02806 or OKBOCJPD_02339 or OKBOCJPD_01471.
- dihydrogen [extracellular space] ⇌ dihydrogen [periplasm]. hydrogen transport via diffusion (extracellular to periplasm), encoded by OKBOCJPD_03461 or OKBOCJPD_02806 or OKBOCJPD_02339 or OKBOCJPD_01471.
- H2O [extracellular space] ⇌ H2O [periplasm]. H2O transport via diffusion (extracellular to periplasm), encoded by OKBOCJPD_02409 or OKBOCJPD_02777 or OKBOCJPD_01471 or OKBOCJPD_03461 or OKBOCJPD_02339 or OKBOCJPD_02806.
- cadaverine(2+) [extracellular space] ⇌ cadaverine(2+) [periplasm]. 1,5-Diaminopentane transport via diffusion (extracellular to periplasm), encoded by OKBOCJPD_03461 or OKBOCJPD_02806 or OKBOCJPD_02339 or OKBOCJPD_01471.
- (S)-propane-1,2-diol [extracellular space] ⇌ (S)-propane-1,2-diol [periplasm]. (S)-Propane-1,2-diol transport via diffusion (extracellular to periplasm), encoded by OKBOCJPD_03461 or OKBOCJPD_02806 or OKBOCJPD_02339 or OKBOCJPD_01471.
- 2-dehydro-3-deoxy-D-gluconate [extracellular space] ⇌ 2-dehydro-3-deoxy-D-gluconate [periplasm]. 2-dehydro-3-deoxy-D-gluconate transport via diffusion (extracellular to periplasm), encoded by OKBOCJPD_03461 or OKBOCJPD_02806 or OKBOCJPD_02339 or OKBOCJPD_01471.
- aldehydo-D-galacturonate [extracellular space] ⇌ aldehydo-D-galacturonate [periplasm]. D-galacturonate transport via diffusion (extracellular to periplasm), encoded by OKBOCJPD_03461 or OKBOCJPD_02806 or OKBOCJPD_02339 or OKBOCJPD_01471.
- alpha-D-galactose [extracellular space] ⇌ alpha-D-galactose [periplasm]. D-galactose transport via diffusion (extracellular to periplasm), encoded by OKBOCJPD_03461 or OKBOCJPD_02806 or OKBOCJPD_02339 or OKBOCJPD_01471.
- galactarate(2-) [extracellular space] ⇌ galactarate(2-) [periplasm]. D-galactarte transport via diffusion (extracellular to periplasm), encoded by OKBOCJPD_03461 or OKBOCJPD_02806 or OKBOCJPD_02339 or OKBOCJPD_01471.
- D-galactonate [extracellular space] ⇌ D-galactonate [periplasm]. D-galactonate transport via diffusion (extracellular to periplasm), encoded by OKBOCJPD_03461 or OKBOCJPD_02806 or OKBOCJPD_02339 or OKBOCJPD_01471.
- galactitol [extracellular space] ⇌ galactitol [periplasm]. Galactitol transport via diffusion (extracellular to periplasm), encoded by OKBOCJPD_03461 or OKBOCJPD_02806 or OKBOCJPD_02339 or OKBOCJPD_01471.
- 2-ammonio-2-deoxy-D-glucopyranose [extracellular space] ⇌ 2-ammonio-2-deoxy-D-glucopyranose [periplasm]. D-glucosamine transport via diffusion (extracellular to periplasm), encoded by OKBOCJPD_03461 or OKBOCJPD_02806 or OKBOCJPD_02339 or OKBOCJPD_01471.
- 4-(trimethylammonio)butanoate [extracellular space] ⇌ 4-(trimethylammonio)butanoate [periplasm]. gamma-butyrobetaine transport via diffusion (extracellular to periplasm), encoded by OKBOCJPD_03461 or OKBOCJPD_02806 or OKBOCJPD_02339 or OKBOCJPD_01471.
- 3H-indole [extracellular space] ⇌ 3H-indole [periplasm]. Indole transport via diffusion (extracellular to periplasm), encoded by OKBOCJPD_03461 or OKBOCJPD_02806 or OKBOCJPD_02339 or OKBOCJPD_01471.
- (S)-lactate [extracellular space] ⇌ (S)-lactate [periplasm]. L-lactate transport via diffusion (extracellular to periplasm), encoded by OKBOCJPD_02806 or OKBOCJPD_02339 or OKBOCJPD_01471 or OKBOCJPD_03461.
- L-histidine zwitterion [extracellular space] ⇌ L-histidine zwitterion [periplasm]. L-histidine transport via diffusion (extracellular to periplasm), encoded by OKBOCJPD_03461 or OKBOCJPD_02806 or OKBOCJPD_02339 or OKBOCJPD_01471.
- hexanoate [extracellular space] ⇌ hexanoate [periplasm]. Hexanoate transport via diffusion (extracellular to periplasm), encoded by OKBOCJPD_03461 or OKBOCJPD_02806 or OKBOCJPD_02339 or OKBOCJPD_01471.
- hypoxanthine [extracellular space] ⇌ hypoxanthine [periplasm]. Hypoxanthine transport via diffusion (extracellular to periplasm), encoded by OKBOCJPD_01471 or OKBOCJPD_03461 or OKBOCJPD_02806 or OKBOCJPD_02339.
- L-idonate [extracellular space] ⇌ L-idonate [periplasm]. L-idonate transport via diffusion (extracellular to periplasm), encoded by OKBOCJPD_03461 or OKBOCJPD_02806 or OKBOCJPD_02339 or OKBOCJPD_01471.
- L-isoleucine zwitterion [extracellular space] ⇌ L-isoleucine zwitterion [periplasm]. L-isoleucine transport via diffusion (extracellular to periplasm), encoded by OKBOCJPD_03461 or OKBOCJPD_02806 or OKBOCJPD_02339 or OKBOCJPD_01471.
- myo-inositol [extracellular space] ⇌ myo-inositol [periplasm]. inositol transport via diffusion (extracellular to periplasm), encoded by OKBOCJPD_03461 or OKBOCJPD_02806 or OKBOCJPD_02339 or OKBOCJPD_01471.
- potassium(1+) [extracellular space] ⇌ potassium(1+) [periplasm]. potassium transport via diffusion (extracellular to periplasm), encoded by OKBOCJPD_03461 or OKBOCJPD_02806 or OKBOCJPD_02339 or OKBOCJPD_01471.
- D-glucarate(2-) [extracellular space] ⇌ D-glucarate(2-) [periplasm]. D-glucarate transport via diffusion (extracellular to periplasm), encoded by OKBOCJPD_03461 or OKBOCJPD_02806 or OKBOCJPD_02339 or OKBOCJPD_01471.
- D-gluconate [extracellular space] ⇌ D-gluconate [periplasm]. D-gluconate transport via diffusion (extracellular to periplasm), encoded by OKBOCJPD_03461 or OKBOCJPD_02806 or OKBOCJPD_02339 or OKBOCJPD_01471.
- D-glucopyranuronate [extracellular space] ⇌ D-glucopyranuronate [periplasm]. D-glucuronat transport via diffusion (extracellular to periplasm), encoded by OKBOCJPD_03461 or OKBOCJPD_02806 or OKBOCJPD_02339 or OKBOCJPD_01471.
- L-glutamine [extracellular space] ⇌ L-glutamine [periplasm]. L-glutamine transport via diffusion (extracellular to periplasm), encoded by OKBOCJPD_02806 or OKBOCJPD_02339 or OKBOCJPD_01471 or OKBOCJPD_03461.
- dioxygen [extracellular space] ⇌ dioxygen [periplasm]. oxygen transport via diffusion (extracellular to periplasm), encoded by OKBOCJPD_03461 or OKBOCJPD_02806 or OKBOCJPD_02339 or OKBOCJPD_01471.
- octanoate [extracellular space] ⇌ octanoate [periplasm]. Octanoate transport via diffusion (extracellular to periplasm), encoded by OKBOCJPD_03461 or OKBOCJPD_02806 or OKBOCJPD_02339 or OKBOCJPD_01471.
- (R)-lactate [extracellular space] ⇌ (R)-lactate [periplasm]. D-lactate transport via diffusion (extracellular to periplasm), encoded by OKBOCJPD_03461 or OKBOCJPD_02806 or OKBOCJPD_02339 or OKBOCJPD_01471.
- L-ornithinium(1+) [extracellular space] ⇌ L-ornithinium(1+) [periplasm]. ornithine transport via diffusion (extracellular to periplasm), encoded by OKBOCJPD_03461 or OKBOCJPD_02806 or OKBOCJPD_02339 or OKBOCJPD_01471.
- fructosyllysine(1+) [extracellular space] ⇌ fructosyllysine(1+) [periplasm]. fructoselysine transporter via diffusion (extracellular), encoded by OKBOCJPD_03461 or OKBOCJPD_02806 or OKBOCJPD_02339 or OKBOCJPD_01471.
- D-glucopyranose [extracellular space] → D-glucopyranose [periplasm]. glucose transport via diffusion (extracellular to periplasm), encoded by OKBOCJPD_04086.
- L-aspartate(1-) [extracellular space] ⇌ L-aspartate(1-) [periplasm]. L-aspartate transport via diffusion (extracellular to periplasm), encoded by OKBOCJPD_03461 or OKBOCJPD_02806 or OKBOCJPD_02339 or OKBOCJPD_01471.
- L-phenylalanine zwitterion [extracellular space] ⇌ L-phenylalanine zwitterion [periplasm]. L-phenylalanine transport via diffusion (extracellular to periplasm), encoded by OKBOCJPD_03461 or OKBOCJPD_02806 or OKBOCJPD_02339 or OKBOCJPD_01471.
- phosphate [extracellular space] ⇌ phosphate [periplasm]. phosphate transport via diffusion (extracellular to periplasm), encoded by OKBOCJPD_03461 or OKBOCJPD_02806 or OKBOCJPD_02339 or OKBOCJPD_01471.
- L-rhamnopyranose [extracellular space] ⇌ L-rhamnopyranose [periplasm]. L-rhamnose transport via diffusion (extracellular to periplasm), encoded by OKBOCJPD_03461 or OKBOCJPD_01471 or OKBOCJPD_02806 or OKBOCJPD_02339.
- lactose [extracellular space] ⇌ lactose [periplasm]. Lactose transport via diffusion (extracellular to periplasm), encoded by OKBOCJPD_03461 or OKBOCJPD_02806 or OKBOCJPD_02339 or OKBOCJPD_01471.
- L-leucine zwitterion [extracellular space] ⇌ L-leucine zwitterion [periplasm]. L-leucine transport via diffusion (extracellular to periplasm), encoded by OKBOCJPD_03461 or OKBOCJPD_02806 or OKBOCJPD_02339 or OKBOCJPD_01471.
- L-lysinium(1+) [extracellular space] ⇌ L-lysinium(1+) [periplasm]. L-lysine transport via diffusion (extracellular to periplasm), encoded by OKBOCJPD_03461 or OKBOCJPD_02806 or OKBOCJPD_02339 or OKBOCJPD_01471.
- L-lyxopyranose [extracellular space] ⇌ L-lyxopyranose [periplasm]. L-Lyxose transport via diffusion (extracellular to periplasm), encoded by OKBOCJPD_03461 or OKBOCJPD_02806 or OKBOCJPD_02339 or OKBOCJPD_01471.
- D-mannopyranose [extracellular space] ⇌ D-mannopyranose [periplasm]. D-mannose transport via diffusion (extracellular to periplasm), encoded by OKBOCJPD_03461 or OKBOCJPD_02806 or OKBOCJPD_02339 or OKBOCJPD_01471.
- alpha-D-mannose 6-phosphate(2-) [extracellular space] ⇌ alpha-D-mannose 6-phosphate(2-) [periplasm]. Mannose 6-phosphate transport via diffusion (extracellular to periplasm), encoded by OKBOCJPD_01471 or OKBOCJPD_03461 or OKBOCJPD_02806 or OKBOCJPD_02339.
- melibiose [extracellular space] ⇌ melibiose [periplasm]. melibiose transport via diffusion (extracellular to periplasm), encoded by OKBOCJPD_03461 or OKBOCJPD_02806 or OKBOCJPD_02339 or OKBOCJPD_01471.
- dimethyl sulfoxide [extracellular space] ⇌ dimethyl sulfoxide [periplasm]. Dimethyl sulfoxide transport via diffusion (extracellular to periplasm), encoded by OKBOCJPD_03461 or OKBOCJPD_02806 or OKBOCJPD_02339 or OKBOCJPD_01471.
- beta-D-fructofuranose [extracellular space] ⇌ beta-D-fructofuranose [periplasm]. D-fructose transport via diffusion (extracellular to periplasm), encoded by OKBOCJPD_03461 or OKBOCJPD_02806 or OKBOCJPD_02339 or OKBOCJPD_01471.
- alpha-L-fucose [extracellular space] ⇌ alpha-L-fucose [periplasm]. L-fucose transport via diffusion (extracellular to periplasm), encoded by OKBOCJPD_03461 or OKBOCJPD_02806 or OKBOCJPD_02339 or OKBOCJPD_01471.
- fumarate(2-) [extracellular space] ⇌ fumarate(2-) [periplasm]. Fumarate transport via diffusion (extracellular to periplasm), encoded by OKBOCJPD_03461 or OKBOCJPD_02806 or OKBOCJPD_02339 or OKBOCJPD_01471.
- iron(2+) [extracellular space] ⇌ iron(2+) [periplasm]. iron (II) transport via diffusion (extracellular to periplasm), encoded by OKBOCJPD_02339 or OKBOCJPD_01471 or OKBOCJPD_03461 or OKBOCJPD_02806.
- NMN(-) [extracellular space] ⇌ NMN(-) [periplasm]. NMN transport via diffusion (extracellular to periplasm), encoded by OKBOCJPD_03461 or OKBOCJPD_02806 or OKBOCJPD_02339 or OKBOCJPD_01471.
- nitrite [extracellular space] ⇌ nitrite [periplasm]. nitrite transport via diffusion (extracellular to periplasm), encoded by OKBOCJPD_03461 or OKBOCJPD_02806 or OKBOCJPD_02339 or OKBOCJPD_01471.
- 2',3'-cyclic AMP(1-) [extracellular space] ⇌ 2',3'-cyclic AMP(1-) [periplasm]. 23cAMP transport via diffusion (extracellular to periplasm), encoded by OKBOCJPD_03461 or OKBOCJPD_02806 or OKBOCJPD_02339 or OKBOCJPD_01471.
- 2',3'-cyclic CMP(1-) [extracellular space] ⇌ 2',3'-cyclic CMP(1-) [periplasm]. 23cCMP transport via diffusion (extracellular to periplasm), encoded by OKBOCJPD_03461 or OKBOCJPD_02806 or OKBOCJPD_02339 or OKBOCJPD_01471.
- 2',3'-cyclic UMP(1-) [extracellular space] ⇌ 2',3'-cyclic UMP(1-) [periplasm]. 23cUMP transport via diffusion (extracellular to periplasm), encoded by OKBOCJPD_03461 or OKBOCJPD_02806 or OKBOCJPD_02339 or OKBOCJPD_01471.
- 2',3'-cyclic GMP(1-) [extracellular space] ⇌ 2',3'-cyclic GMP(1-) [periplasm]. 23cGMP transport via diffusion (extracellular to periplasm), encoded by OKBOCJPD_03461 or OKBOCJPD_02806 or OKBOCJPD_02339 or OKBOCJPD_01471.
- 3'-AMP(2-) [extracellular space] ⇌ 3'-AMP(2-) [periplasm]. 3AMP transport via diffusion (extracellular to periplasm), encoded by OKBOCJPD_03461 or OKBOCJPD_02806 or OKBOCJPD_02339 or OKBOCJPD_01471.
- 3'-CMP(2-) [extracellular space] ⇌ 3'-CMP(2-) [periplasm]. 3CMP transport via diffusion (extracellular to periplasm), encoded by OKBOCJPD_03461 or OKBOCJPD_02806 or OKBOCJPD_02339 or OKBOCJPD_01471.
- GDP(3-) [extracellular space] ⇌ GDP(3-) [periplasm]. GDP transport via diffusion (extracellular to periplasm), encoded by OKBOCJPD_02806 or OKBOCJPD_02339 or OKBOCJPD_01471 or OKBOCJPD_03461.
- trimethylammonium [extracellular space] ⇌ trimethylammonium [periplasm]. Trimethylamine transport via diffusion (extracellular to periplasm), encoded by OKBOCJPD_03461 or OKBOCJPD_02806 or OKBOCJPD_02339 or OKBOCJPD_01471.
- trimethylamine N-oxide [extracellular space] ⇌ trimethylamine N-oxide [periplasm]. Trimethylamine N-oxide transport via diffusion (extracellular to periplasm), encoded by OKBOCJPD_03461 or OKBOCJPD_02806 or OKBOCJPD_02339 or OKBOCJPD_01471.
- alpha,alpha-trehalose [extracellular space] ⇌ alpha,alpha-trehalose [periplasm]. trehalose transport via diffusion (extracellular to periplasm), encoded by OKBOCJPD_03461 or OKBOCJPD_02806 or OKBOCJPD_02339 or OKBOCJPD_01471.
- L-tryptophan zwitterion [extracellular space] ⇌ L-tryptophan zwitterion [periplasm]. L-tryptophan transport via diffusion (extracellular to periplasm), encoded by OKBOCJPD_03461 or OKBOCJPD_02806 or OKBOCJPD_02339 or OKBOCJPD_01471.
- (R)-pantothenate [extracellular space] ⇌ (R)-pantothenate [periplasm]. Pantothenate transport via diffusion (extracellular to periplasm), encoded by OKBOCJPD_03461 or OKBOCJPD_02806 or OKBOCJPD_02339 or OKBOCJPD_01471.
- L-tyrosine [extracellular space] ⇌ L-tyrosine [periplasm]. L-tyrosine transport via diffusion (extracellular to periplasm), encoded by OKBOCJPD_03461 or OKBOCJPD_02806 or OKBOCJPD_02339 or OKBOCJPD_01471.
- uracil [extracellular space] ⇌ uracil [periplasm]. uracil transport via diffusion (extracellular to periplasm), encoded by OKBOCJPD_03461 or OKBOCJPD_02806 or OKBOCJPD_02339 or OKBOCJPD_01471.
- carbamimidic acid [extracellular space] ⇌ carbamimidic acid [periplasm]. Urea transport via diffusion (extracellular to periplasm), encoded by OKBOCJPD_03461 or OKBOCJPD_02806 or OKBOCJPD_02339 or OKBOCJPD_01471.
- ethanesulfonate [extracellular space] ⇌ ethanesulfonate [periplasm]. ethanesulfonate transport via diffusion (extracellular to periplasm), encoded by OKBOCJPD_03461 or OKBOCJPD_02806 or OKBOCJPD_02339 or OKBOCJPD_01471.
- butane-1-sulfonate [extracellular space] ⇌ butane-1-sulfonate [periplasm]. butanesulfonate transport via diffusion (extracellular to periplasm), encoded by OKBOCJPD_03461 or OKBOCJPD_02806 or OKBOCJPD_02339 or OKBOCJPD_01471.
- (R)-lipoic acid [extracellular space] ⇌ (R)-lipoic acid [periplasm]. lipoate transport via diffusion (extracellular to periplasm), encoded by OKBOCJPD_02339 or OKBOCJPD_01471 or OKBOCJPD_02806 or OKBOCJPD_03461.
- L-valine zwitterion [extracellular space] ⇌ L-valine zwitterion [periplasm]. L-valine transport via diffusion (extracellular to periplasm), encoded by OKBOCJPD_03461 or OKBOCJPD_02806 or OKBOCJPD_02339 or OKBOCJPD_01471.
- 7H-xanthine [extracellular space] ⇌ 7H-xanthine [periplasm]. xanthine transport via diffusion (extracellular to periplasm), encoded by OKBOCJPD_03461 or OKBOCJPD_02806 or OKBOCJPD_02339 or OKBOCJPD_01471.
- D-xylopyranose [extracellular space] ⇌ D-xylopyranose [periplasm]. D-xylose transport via diffusion (extracellular to periplasm), encoded by OKBOCJPD_03461 or OKBOCJPD_02806 or OKBOCJPD_02339 or OKBOCJPD_01471.
- 3-phenylpropionate [extracellular space] ⇌ 3-phenylpropionate [periplasm]. 3-phenylpropionate transport via diffusion (extracellular to periplasm), encoded by OKBOCJPD_03461 or OKBOCJPD_02806 or OKBOCJPD_02339 or OKBOCJPD_01471.
- gamma-aminobutyric acid [extracellular space] ⇌ gamma-aminobutyric acid [periplasm]. 4-aminobutyrate transport via diffusion (extracellular to periplasm), encoded by OKBOCJPD_03461 or OKBOCJPD_02806 or OKBOCJPD_02339 or OKBOCJPD_01471.
- hydrogenphosphite [extracellular space] ⇌ hydrogenphosphite [periplasm]. Phosphonate transport via diffusion (extracellular to periplasm), encoded by OKBOCJPD_03461 or OKBOCJPD_02806 or OKBOCJPD_02339 or OKBOCJPD_01471.
- beta-D-galactose [extracellular space] ⇌ beta-D-galactose [periplasm]. beta D-galactose transport via diffusion (extracellular to periplasm), encoded by OKBOCJPD_01471 or OKBOCJPD_03461 or OKBOCJPD_02806 or OKBOCJPD_02339.
- 1,4-butanediammonium [extracellular space] ⇌ 1,4-butanediammonium [periplasm]. putrescine transport via diffusion (extracellular to periplasm), encoded by OKBOCJPD_03461 or OKBOCJPD_02806 or OKBOCJPD_02339 or OKBOCJPD_01471.
- pyruvate [extracellular space] ⇌ pyruvate [periplasm]. pyruvate transport via diffusion (extracellular to periplasm), encoded by OKBOCJPD_03461 or OKBOCJPD_02806 or OKBOCJPD_02339 or OKBOCJPD_01471.
- sulfonatoacetate [extracellular space] ⇌ sulfonatoacetate [periplasm]. sulfoaceate transport via diffusion (extracellular to periplasm), encoded by OKBOCJPD_02339 or OKBOCJPD_01471 or OKBOCJPD_03461 or OKBOCJPD_02806.
- D-serine [extracellular space] ⇌ D-serine [periplasm]. D-serine transport via diffusion (extracellular to periplasm), encoded by OKBOCJPD_03461 or OKBOCJPD_02806 or OKBOCJPD_02339 or OKBOCJPD_01471.
- L-serine [extracellular space] ⇌ L-serine [periplasm]. L-serine transport via diffusion (extracellular to periplasm), encoded by OKBOCJPD_03461 or OKBOCJPD_02806 or OKBOCJPD_02339 or OKBOCJPD_01471.
- nitric oxide [extracellular space] ⇌ nitric oxide [periplasm]. nitric oxide transport via diffusion (extracellular to periplasm), encoded by OKBOCJPD_03461 or OKBOCJPD_02806 or OKBOCJPD_02339 or OKBOCJPD_01471.
- dinitrogen oxide [extracellular space] ⇌ dinitrogen oxide [periplasm]. nitrious oxide transport via diffusion (extracellular to periplasm), encoded by OKBOCJPD_03461 or OKBOCJPD_02806 or OKBOCJPD_02339 or OKBOCJPD_01471.
- 2-phenylethanaminium [extracellular space] ⇌ 2-phenylethanaminium [periplasm]. phenethylamine transport via diffusion (extracellular to periplasm), encoded by OKBOCJPD_03461 or OKBOCJPD_02806 or OKBOCJPD_02339 or OKBOCJPD_01471.
- phenylacetaldehyde [extracellular space] ⇌ phenylacetaldehyde [periplasm]. phenethylacetaldehyde transport via diffusion (extracellular to periplasm), encoded by OKBOCJPD_03461 or OKBOCJPD_02806 or OKBOCJPD_02339 or OKBOCJPD_01471.
- N-acetyl-alpha-D-galactosamine 1-phosphate(2-) [extracellular space] ⇌ N-acetyl-alpha-D-galactosamine 1-phosphate(2-) [periplasm]. N-acetyl-D-galactosamine 1-phosphate transport via diffusion (extracellular to periplasm), encoded by OKBOCJPD_03461 or OKBOCJPD_02806 or OKBOCJPD_02339 or OKBOCJPD_01471.
- N-acetyl-alpha-D-galactosamine [extracellular space] ⇌ N-acetyl-alpha-D-galactosamine [periplasm]. N-acetyl-D-galactosamine transport via diffusion (extracellular to periplasm), encoded by OKBOCJPD_03461 or OKBOCJPD_02806 or OKBOCJPD_02339 or OKBOCJPD_01471.
- 1-phosphonato-alpha-D-glucuronate(3-) [extracellular space] ⇌ 1-phosphonato-alpha-D-glucuronate(3-) [periplasm]. D-glucuronate 1-phosphate transport via diffusion (extracellular to periplasm), encoded by OKBOCJPD_03461 or OKBOCJPD_02806 or OKBOCJPD_02339 or OKBOCJPD_01471.
- UDP-alpha-D-glucuronate(3-) [extracellular space] ⇌ UDP-alpha-D-glucuronate(3-) [periplasm]. UDP-D-glucuronate transport via diffusion (extracellular to periplasm), encoded by OKBOCJPD_03461 or OKBOCJPD_02806 or OKBOCJPD_02339 or OKBOCJPD_01471.
- isethionate [extracellular space] ⇌ isethionate [periplasm]. isethionate transport via diffusion (extracellular to periplasm), encoded by OKBOCJPD_03461 or OKBOCJPD_02806 or OKBOCJPD_02339 or OKBOCJPD_01471.
- UDP-alpha-D-glucose(2-) [extracellular space] ⇌ UDP-alpha-D-glucose(2-) [periplasm]. UDPglucose transport via diffusion (extracellular to periplasm), encoded by OKBOCJPD_03461 or OKBOCJPD_02806 or OKBOCJPD_02339 or OKBOCJPD_01471.
- UDP-alpha-D-galactose(2-) [extracellular space] ⇌ UDP-alpha-D-galactose(2-) [periplasm]. UDPgalactose transport via diffusion (extracellular to periplasm), encoded by OKBOCJPD_02806 or OKBOCJPD_02339 or OKBOCJPD_01471 or OKBOCJPD_03461.
- N-acetyl-alpha-D-glucosamine 1-phosphate(2-) [extracellular space] ⇌ N-acetyl-alpha-D-glucosamine 1-phosphate(2-) [periplasm]. N-acetyl-D-glucosamine 1-phosphate transport via diffusion (extracellular to periplasm), encoded by OKBOCJPD_03461 or OKBOCJPD_02806 or OKBOCJPD_02339 or OKBOCJPD_01471.
- UDP-N-acetyl-alpha-D-glucosamine(2-) [extracellular space] ⇌ UDP-N-acetyl-alpha-D-glucosamine(2-) [periplasm]. UDP-N-acetyl-D-glucosamine transport via diffusion (extracellular to periplasm), encoded by OKBOCJPD_03461 or OKBOCJPD_02806 or OKBOCJPD_02339 or OKBOCJPD_01471.
- UDP-N-acetyl-alpha-D-galactosamine(2-) [extracellular space] ⇌ UDP-N-acetyl-alpha-D-galactosamine(2-) [periplasm]. UDP-N-acetyl-D-galactosamine transport via diffusion (extracellular to periplasm), encoded by OKBOCJPD_03461 or OKBOCJPD_02806 or OKBOCJPD_02339 or OKBOCJPD_01471.
- hydrogen cyanide [extracellular space] ⇌ hydrogen cyanide [periplasm]. Cyanide transport via diffusion (extracellular to periplasm), encoded by OKBOCJPD_03461 or OKBOCJPD_02806 or OKBOCJPD_02339 or OKBOCJPD_01471.
- sulfite [extracellular space] ⇌ sulfite [periplasm]. sulfite transport via diffusion (extracellular to periplasm), encoded by OKBOCJPD_03461 or OKBOCJPD_02806 or OKBOCJPD_02339 or OKBOCJPD_01471.
- thiocyanate [extracellular space] ⇌ thiocyanate [periplasm]. Thiocyanate transport via diffusion (extracellular to periplasm), encoded by OKBOCJPD_03461 or OKBOCJPD_02806 or OKBOCJPD_02339 or OKBOCJPD_01471.
- L-methionine (S)-S-oxide [extracellular space] ⇌ L-methionine (S)-S-oxide [periplasm]. L-methionine S-oxide diffusion (extracellular), encoded by OKBOCJPD_03461 or OKBOCJPD_02806 or OKBOCJPD_02339 or OKBOCJPD_01471.
- L-methionine (R)-S-oxide [extracellular space] ⇌ L-methionine (R)-S-oxide [periplasm]. L-methionine R-oxide diffusion (extracellular), encoded by OKBOCJPD_03461 or OKBOCJPD_02806 or OKBOCJPD_02339 or OKBOCJPD_01471.
- 3'-UMP(2-) [extracellular space] ⇌ 3'-UMP(2-) [periplasm]. 3UMP transport via diffusion (extracellular to periplasm), encoded by OKBOCJPD_03461 or OKBOCJPD_02806 or OKBOCJPD_02339 or OKBOCJPD_01471.
- methanesulfonate [extracellular space] ⇌ methanesulfonate [periplasm]. methanesulfonate transport via diffusion (extracellular to periplasm), encoded by OKBOCJPD_03461 or OKBOCJPD_02806 or OKBOCJPD_02339 or OKBOCJPD_01471.
- guanosine 3'-monophosphate(2-) [extracellular space] ⇌ guanosine 3'-monophosphate(2-) [periplasm]. 3GMP transport via diffusion (extracellular to periplasm), encoded by OKBOCJPD_03461 or OKBOCJPD_02806 or OKBOCJPD_02339 or OKBOCJPD_01471.
- sulfate [extracellular space] ⇌ sulfate [periplasm]. sulfate transport via diffusion (extracellular to periplasm), encoded by OKBOCJPD_03461 or OKBOCJPD_02806 or OKBOCJPD_02339 or OKBOCJPD_01471.
- dopaminium(1+) [extracellular space] ⇌ dopaminium(1+) [periplasm]. dopamine transport via diffusion (extracellular to periplasm), encoded by OKBOCJPD_03461 or OKBOCJPD_02806 or OKBOCJPD_02339 or OKBOCJPD_01471.
- (4-hydroxyphenyl)acetaldehyde [extracellular space] ⇌ (4-hydroxyphenyl)acetaldehyde [periplasm]. 4-hydroxyphenylacetaldehyde transport via diffusion (extracellular to periplasm), encoded by OKBOCJPD_03461 or OKBOCJPD_02806 or OKBOCJPD_02339 or OKBOCJPD_01471.
- spermidine(3+) [extracellular space] ⇌ spermidine(3+) [periplasm]. spermidine transport via diffusion (extracellular to periplasm), encoded by OKBOCJPD_01471 or OKBOCJPD_03461 or OKBOCJPD_02806 or OKBOCJPD_02339.
- ethanolaminium(1+) [extracellular space] ⇌ ethanolaminium(1+) [periplasm]. ethanolamine transport via diffusion (extracellular), encoded by OKBOCJPD_03461 or OKBOCJPD_02806 or OKBOCJPD_02339 or OKBOCJPD_01471.
- sn-glycero-3-phosphoserine(1-) [extracellular space] ⇌ sn-glycero-3-phosphoserine(1-) [periplasm]. glycerophosphserine transport via diffusion (extracellular to periplasm), encoded by OKBOCJPD_03461 or OKBOCJPD_02806 or OKBOCJPD_02339 or OKBOCJPD_01471.
- succinate(2-) [extracellular space] ⇌ succinate(2-) [periplasm]. succinate transport via diffusion (extracellular to periplasm), encoded by OKBOCJPD_03461 or OKBOCJPD_02806 or OKBOCJPD_02339 or OKBOCJPD_01471.
- sucrose [extracellular space] ⇌ sucrose [periplasm]. sucrose transport transport via diffusion (extracellular to periplasm), encoded by OKBOCJPD_03461 or OKBOCJPD_02806 or OKBOCJPD_02339 or OKBOCJPD_01471.
- glycerol 2-phosphate(2-) [extracellular space] ⇌ glycerol 2-phosphate(2-) [periplasm]. Glycerol-2-phosphate transport via diffusion (extracellular to periplasm), encoded by OKBOCJPD_03461 or OKBOCJPD_02806 or OKBOCJPD_02339 or OKBOCJPD_01471.
- O-phosphonato-L-serine(2-) [extracellular space] ⇌ O-phosphonato-L-serine(2-) [periplasm]. phospho-L-serine transport via diffusion (extracellular to periplasm), encoded by OKBOCJPD_03461 or OKBOCJPD_02806 or OKBOCJPD_02339 or OKBOCJPD_01471.
- L-tartrate(2-) [extracellular space] ⇌ L-tartrate(2-) [periplasm]. Tartrate transport via diffusion (extracellular to periplasm), encoded by OKBOCJPD_03461 or OKBOCJPD_02806 or OKBOCJPD_02339 or OKBOCJPD_01471.
- D-ribofuranose 5-phosphate(2-) [extracellular space] ⇌ D-ribofuranose 5-phosphate(2-) [periplasm]. Ribose 5-phosphate transport via diffusion (extracellular to periplasm), encoded by OKBOCJPD_03461 or OKBOCJPD_02806 or OKBOCJPD_02339 or OKBOCJPD_01471.
- O-phosphonato-L-threonine(2-) [extracellular space] ⇌ O-phosphonato-L-threonine(2-) [periplasm]. phospho-L-threonine transport via diffusion (extracellular to periplasm), encoded by OKBOCJPD_03461 or OKBOCJPD_02806 or OKBOCJPD_02339 or OKBOCJPD_01471.
- O(4)-phosphonatotyrosine(2-) [extracellular space] ⇌ O(4)-phosphonatotyrosine(2-) [periplasm]. phopho-L-tyrosine transport via diffusion (extracellular to periplasm), encoded by OKBOCJPD_03461 or OKBOCJPD_02806 or OKBOCJPD_02339 or OKBOCJPD_01471.
- taurine [extracellular space] ⇌ taurine [periplasm]. taurine transport via diffusion (extracellular to periplasm), encoded by OKBOCJPD_03461 or OKBOCJPD_02806 or OKBOCJPD_02339 or OKBOCJPD_01471.
- L-threonine zwitterion [extracellular space] ⇌ L-threonine zwitterion [periplasm]. L-threonine transport via diffusion (extracellular to periplasm), encoded by OKBOCJPD_03461 or OKBOCJPD_02806 or OKBOCJPD_02339 or OKBOCJPD_01471.
- thymidine [extracellular space] ⇌ thymidine [periplasm]. thymidine transport via diffusion (extracellular to periplasm), encoded by OKBOCJPD_03461 or OKBOCJPD_02806 or OKBOCJPD_02339 or OKBOCJPD_01471.
- citrate(3-) [extracellular space] ⇌ citrate(3-) [periplasm]. citrate transport via diffusion (extracellular to periplasm), encoded by OKBOCJPD_03461 or OKBOCJPD_02806 or OKBOCJPD_02339 or OKBOCJPD_01471.

Subsystem: Transport, Outer Membrane Porin